2702.181 (emmamglass/bacterialvaginosis_interactions): Taurine and hypotaurine metabolism
Organism: Gardnerella vaginalis
3 reactions and 2 genes.
The model file names no subsystems; reactions are grouped by the subsystem or pathway that their identifiers have in BiGG, VMH, KEGG or MetaCyc, so a group may be only a fragment of its pathway.
Gene identifiers with a prefix, such as gva:HMPREF0424_0624, appear to be sequence matches in KEGG and can belong to other species.

reaction | equation | compartment | EC | gene rule | PMID
rxn34298_c: Acetyl-Coa:Phosphate Acetyltransferase | Phosphate + Acetyl-CoA ⇌ Acetylphosphate + CoA | cytosol | 2.3.1.8 | gva:HMPREF0424_0624 | -
rxn34299_c: Acetate Kinase (Ec:2.7.2.1) | ATP + Acetate ⇌ ADP + Acetylphosphate | cytosol | 2.7.2.1, 2.7.2.15 | gva:HMPREF0424_0623 | -
rxn01785_c: Cysteamine:oxygen oxidoreductase | Cysteamine + O2 ⇌ H+ + Hypotaurine | cytosol | 1.13.11.19 | - | -

Genes: gva:HMPREF0424_0624, gva:HMPREF0424_0623